Phenylalanine, tyrosine and tryptophan biosynthesis in Enterobacter kobei
Subsystem of 208224.0 (lanl/friendlyNets), a genome-scale metabolic model of Enterobacter kobei. It holds 21 reactions and 18 genes.
The model file names no subsystems; reactions are grouped by the subsystem or pathway that their identifiers have in BiGG, VMH, KEGG or MetaCyc, so a group may be only a fragment of its pathway.

- Shikimate + ATP → 3-phosphoshikimate + ADP + H+ in the cytosol. ATP:shikimate 3-phosphotransferase (EC 2.7.1.71), encoded by aroL [WP_014882735.1] or aroK [WP_003861630.1].
- Phosphoenolpyruvate + 3-phosphoshikimate ⇌ Phosphate + 5-O--1-Carboxyvinyl-3-phosphoshikimate in the cytosol. Phosphoenolpyruvate:3-phosphoshikimate 5-O-(1-carboxyvinyl)-transferase (EC 2.5.1.19), encoded by tyrA [WP_023337646.1] or WP_014883218.1.
- 5-O--1-Carboxyvinyl-3-phosphoshikimate → Phosphate + Chorismate in the cytosol. 5-O-(1-Carboxyvinyl)-3-phosphoshikimate phosphate-lyase (chorismate-forming) (EC 4.2.3.5), encoded by aroC [WP_014884680.1].
- Chorismate + L-Glutamine → Anthranilate + Pyruvate + L-Glutamate + H+ in the cytosol. Chorismate pyruvate-lyase (amino-accepting) (EC 4.1.3.27), encoded by LCD42_RS12200 [WP_023330555.1] and WP_023330556.1.
- Anthranilate + PRPP → PPi + H+ + N-5-phosphoribosyl-anthranilate in the cytosol. N-(5-Phospho-D-ribosyl)anthranilate:pyrophosphate phosphoribosyl-transferase (EC 2.4.2.18), encoded by WP_023330556.1.
- N-5-phosphoribosyl-anthranilate ⇌ 1-(2-carboxyphenylamino)-1-deoxyribulose 5-phosphate in the cytosol. N-(5-Phospho-beta-D-ribosyl)anthranilate ketol-isomerase (EC 5.3.1.24), encoded by WP_023337383.1.
- H+ + 1-(2-carboxyphenylamino)-1-deoxyribulose 5-phosphate → H2O + CO2 + Indoleglycerol phosphate in the cytosol. 1-(2-Carboxyphenylamino)-1-deoxy-D-ribulose-5-phosphate carboxy-lyase(cyclizing) (EC 4.1.1.48), encoded by WP_023337383.1.
- Indoleglycerol phosphate ⇌ Glyceraldehyde3-phosphate + indol in the cytosol. (1S,2R)-1-C-(indol-3-yl)glycerol 3-phosphate D-glyceraldehyde-3-phosphate-lyase (EC 4.1.2.8, 4.2.1.20), encoded by trpB [WP_014884100.1] and WP_014884101.1.
- L-Serine + indol → L-Tryptophan + H2O in the cytosol. L-serine hydro-lyase (adding indole; L-tryptophan-forming) (EC 4.2.1.122, 4.2.1.20), encoded by trpB [WP_014884100.1] and WP_014884101.1.
- Chorismate → Prephenate in the cytosol. Chorismate pyruvatemutase (EC 5.4.99.5), encoded by WP_014884867.1 or WP_014884867.1 or tyrA [WP_023337646.1].
- Prephenate + NAD → p-hydroxyphenylpyruvate + NADH + CO2 in the cytosol. Prephenate:NAD+ oxidoreductase(decarboxylating) (EC 1.3.1.12), encoded by tyrA [WP_023337646.1] or WP_014883218.1.
- NADP + Prephenate → NADPH + CO2 + p-hydroxyphenylpyruvate in the cytosol. Prephenate:NADP+ oxidoreductase(decarboxylating) (EC 1.3.1.13), encoded by tyrA [WP_023337646.1].
- H+ + Prephenate → Phenylpyruvate + H2O + CO2 in the cytosol. prephenate hydro-lyase (decarboxylating; phenylpyruvate-forming) (EC 4.2.1.51, 4.2.1.91), encoded by WP_014884867.1 or tyrA [WP_023337646.1] or WP_014884867.1.
- NH3 + Chorismate → H2O + Pyruvate + H+ + Anthranilate in the cytosol. chorismate pyruvate-lyase (amino-accepting; anthranilate-forming) (EC 4.1.3.27), encoded by LCD42_RS12200 [WP_023330555.1] and WP_023330556.1.
- Pyrroloquinoline-quinone + Shikimate ⇌ PQQH2 + 3-Dehydroshikimate in the cytosol. Shikimate:pyrroloquinoline-quinone 3-oxidoreductase (EC 1.1.5.8, 1.1.99.25), encoded by WP_014883780.1.
- NADP + Shikimate ⇌ NADPH + H+ + 3-Dehydroshikimate in the cytosol. Shikimate:NADP+ 3-oxidoreductase (EC 1.1.1.25, 1.1.1.282), encoded by WP_014885457.1.
- H2O + Phosphoenolpyruvate + D-Erythrose4-phosphate → Phosphate + DAHP in the cytosol. Phosphoenolpyruvate:D-erythrose-4-phosphate C-(1-carboxyvinyl)transferase (phosphate hydrolysing, 2-carboxy-2-oxoethyl-forming) (EC 2.5.1.54, 4.1.2.15), encoded by aroF [WP_014884870.1] or aroG [WP_014883052.1] or aroH [WP_014883509.1].
- DAHP → 5-Dehydroquinate + Phosphate in the cytosol. 2-Dehydro-3-deoxy-D-arabino-heptonate 7-phosphate phosphate-lyase (cyclyzing) (EC 4.2.3.4), encoded by aroB [WP_014885526.1].
- 5-Dehydroquinate → H2O + 3-Dehydroshikimate in the cytosol. 3-Dehydroquinate hydro-lyase (EC 4.2.1.10), encoded by aroQ [WP_023331425.1].
- Quinate + Pyrroloquinoline-quinone → 5-Dehydroquinate + PQQH2 in the cytosol. Quinate:pyrroloquinoline-quinone 3-oxidoreductase (EC 1.1.5.8, 1.1.99.25), encoded by WP_014883780.1.
- Pretyrosine + NAD → NADH + CO2 + L-Tyrosine in the cytosol. L-arogenate:NAD+ oxidoreductase (EC 1.3.1.43, 1.3.1.79), encoded by tyrA [WP_023337646.1].

Genes: trpB, WP_014884101.1, aroL, aroK, tyrA, WP_014883218.1, aroB, LCD42_RS12200, WP_023330556.1, WP_014883780.1, WP_014884867.1, WP_014885457.1, aroC, WP_023337383.1, aroQ, aroF, aroG, aroH